modelKMX_Hemoglobin (edkerk/pcSecYeastSpecies): Reactions with no subsystem (part 78 of 106)
Organism: an organism or community that the file does not name
17128 reactions and 738 genes.

15242. r_KLMA_40198_peptide_translation
   947 ATP + 1894 H2O + 947 GTP + 29 Val-tRNA(Val) + 25 Ile-tRNA(Ile) + 41 Leu-tRNA(Leu) + 8 Trp-tRNA(Trp) + 6 Met-tRNA(Met) + 7 Cys-tRNA(Cys) + 8 His-tRNA(His) + 21 Tyr-tRNA(Tyr) + 43 Ala-tRNA(Ala) + 21 Asn-tRNA(Asn) + 18 Gln-tRNA(Gln) + 32 Gly-tRNA(Gly) + 38 Lys-tRNA(Lys) + 23 Phe-tRNA(Phe) + 27 Pro-tRNA(Pro) + 33 Ser-tRNA(Ser) + 16 Thr-tRNA(Thr) + 29 Asp-tRNA(Asp) + 18 s_0428 + 30 s_0748 -> 1894 H+ + 947 ADP + 1894 phosphate + 947 GDP + 29 tRNA(Val), cytoplasmic + 25 tRNA(Ile), cytoplasmic + 41 tRNA(Leu), cytoplasmic + 8 tRNA(Trp), cytoplasmic + 6 tRNA(Met), cytoplasmic + 7 tRNA(Cys), cytoplasmic + 8 tRNA(His), cytoplasmic + 21 tRNA(Tyr), cytoplasmic + 43 tRNA(Ala), cytoplasmic + 21 tRNA(Asn), cytoplasmic + 18 tRNA(Gln), cytoplasmic + 32 tRNA(Gly), cytoplasmic + 38 tRNA(Lys), cytoplasmic + 23 tRNA(Phe), cytoplasmic + 27 tRNA(Pro), cytoplasmic + 33 tRNA(Ser), cytoplasmic + 16 tRNA(Thr), cytoplasmic + 29 tRNA(Asp), cytoplasmic + KLMA 40198 peptide + 18 s_1583 + 30 s_1591  (cytoplasm)

15243. r_KLMA_40217_peptide_translation
   2037 ATP + 4074 H2O + 2037 GTP + 57 Val-tRNA(Val) + 67 Ile-tRNA(Ile) + 85 Leu-tRNA(Leu) + 11 Trp-tRNA(Trp) + 29 Met-tRNA(Met) + 18 Cys-tRNA(Cys) + 24 His-tRNA(His) + 59 Tyr-tRNA(Tyr) + 61 Ala-tRNA(Ala) + 52 Asn-tRNA(Asn) + 45 Gln-tRNA(Gln) + 55 Gly-tRNA(Gly) + 53 Lys-tRNA(Lys) + 61 Phe-tRNA(Phe) + 41 Pro-tRNA(Pro) + 86 Ser-tRNA(Ser) + 58 Thr-tRNA(Thr) + 58 Asp-tRNA(Asp) + 41 s_0428 + 57 s_0748 -> 4074 H+ + 2037 ADP + 4074 phosphate + 2037 GDP + 57 tRNA(Val), cytoplasmic + 67 tRNA(Ile), cytoplasmic + 85 tRNA(Leu), cytoplasmic + 11 tRNA(Trp), cytoplasmic + 29 tRNA(Met), cytoplasmic + 18 tRNA(Cys), cytoplasmic + 24 tRNA(His), cytoplasmic + 59 tRNA(Tyr), cytoplasmic + 61 tRNA(Ala), cytoplasmic + 52 tRNA(Asn), cytoplasmic + 45 tRNA(Gln), cytoplasmic + 55 tRNA(Gly), cytoplasmic + 53 tRNA(Lys), cytoplasmic + 61 tRNA(Phe), cytoplasmic + 41 tRNA(Pro), cytoplasmic + 86 tRNA(Ser), cytoplasmic + 58 tRNA(Thr), cytoplasmic + 58 tRNA(Asp), cytoplasmic + KLMA 40217 peptide + 41 s_1583 + 57 s_1591  (cytoplasm)

15244. r_KLMA_40218_peptide_translation
   661 ATP + 1322 H2O + 661 GTP + 38 Val-tRNA(Val) + 23 Ile-tRNA(Ile) + 19 Leu-tRNA(Leu) + 3 Trp-tRNA(Trp) + 6 Met-tRNA(Met) + 2 Cys-tRNA(Cys) + 7 His-tRNA(His) + 10 Tyr-tRNA(Tyr) + 33 Ala-tRNA(Ala) + 12 Asn-tRNA(Asn) + 5 Gln-tRNA(Gln) + 28 Gly-tRNA(Gly) + 30 Lys-tRNA(Lys) + 11 Phe-tRNA(Phe) + 11 Pro-tRNA(Pro) + 22 Ser-tRNA(Ser) + 23 Thr-tRNA(Thr) + 24 Asp-tRNA(Asp) + 8 s_0428 + 15 s_0748 -> 1322 H+ + 661 ADP + 1322 phosphate + 661 GDP + 38 tRNA(Val), cytoplasmic + 23 tRNA(Ile), cytoplasmic + 19 tRNA(Leu), cytoplasmic + 3 tRNA(Trp), cytoplasmic + 6 tRNA(Met), cytoplasmic + 2 tRNA(Cys), cytoplasmic + 7 tRNA(His), cytoplasmic + 10 tRNA(Tyr), cytoplasmic + 33 tRNA(Ala), cytoplasmic + 12 tRNA(Asn), cytoplasmic + 5 tRNA(Gln), cytoplasmic + 28 tRNA(Gly), cytoplasmic + 30 tRNA(Lys), cytoplasmic + 11 tRNA(Phe), cytoplasmic + 11 tRNA(Pro), cytoplasmic + 22 tRNA(Ser), cytoplasmic + 23 tRNA(Thr), cytoplasmic + 24 tRNA(Asp), cytoplasmic + KLMA 40218 peptide + 8 s_1583 + 15 s_1591  (cytoplasm)

15245. r_KLMA_40220_peptide_translation
   699 ATP + 1398 H2O + 699 GTP + 35 Val-tRNA(Val) + 21 Ile-tRNA(Ile) + 26 Leu-tRNA(Leu) + 5 Trp-tRNA(Trp) + 7 Met-tRNA(Met) + 9 Cys-tRNA(Cys) + 8 His-tRNA(His) + 12 Tyr-tRNA(Tyr) + 31 Ala-tRNA(Ala) + 13 Asn-tRNA(Asn) + 9 Gln-tRNA(Gln) + 42 Gly-tRNA(Gly) + 28 Lys-tRNA(Lys) + 9 Phe-tRNA(Phe) + 12 Pro-tRNA(Pro) + 22 Ser-tRNA(Ser) + 15 Thr-tRNA(Thr) + 20 Asp-tRNA(Asp) + 6 s_0428 + 19 s_0748 -> 1398 H+ + 699 ADP + 1398 phosphate + 699 GDP + 35 tRNA(Val), cytoplasmic + 21 tRNA(Ile), cytoplasmic + 26 tRNA(Leu), cytoplasmic + 5 tRNA(Trp), cytoplasmic + 7 tRNA(Met), cytoplasmic + 9 tRNA(Cys), cytoplasmic + 8 tRNA(His), cytoplasmic + 12 tRNA(Tyr), cytoplasmic + 31 tRNA(Ala), cytoplasmic + 13 tRNA(Asn), cytoplasmic + 9 tRNA(Gln), cytoplasmic + 42 tRNA(Gly), cytoplasmic + 28 tRNA(Lys), cytoplasmic + 9 tRNA(Phe), cytoplasmic + 12 tRNA(Pro), cytoplasmic + 22 tRNA(Ser), cytoplasmic + 15 tRNA(Thr), cytoplasmic + 20 tRNA(Asp), cytoplasmic + KLMA 40220 peptide + 6 s_1583 + 19 s_1591  (cytoplasm)

15246. r_KLMA_40225_peptide_translation
   501 ATP + 1002 H2O + 501 GTP + 21 Val-tRNA(Val) + 15 Ile-tRNA(Ile) + 30 Leu-tRNA(Leu) + 6 Trp-tRNA(Trp) + 9 Met-tRNA(Met) + 4 Cys-tRNA(Cys) + 4 His-tRNA(His) + 7 Tyr-tRNA(Tyr) + 10 Ala-tRNA(Ala) + 6 Asn-tRNA(Asn) + 3 Gln-tRNA(Gln) + 16 Gly-tRNA(Gly) + 23 Lys-tRNA(Lys) + 7 Phe-tRNA(Phe) + 16 Pro-tRNA(Pro) + 13 Ser-tRNA(Ser) + 14 Thr-tRNA(Thr) + 20 Asp-tRNA(Asp) + 8 s_0428 + 18 s_0748 -> 1002 H+ + 501 ADP + 1002 phosphate + 501 GDP + 21 tRNA(Val), cytoplasmic + 15 tRNA(Ile), cytoplasmic + 30 tRNA(Leu), cytoplasmic + 6 tRNA(Trp), cytoplasmic + 9 tRNA(Met), cytoplasmic + 4 tRNA(Cys), cytoplasmic + 4 tRNA(His), cytoplasmic + 7 tRNA(Tyr), cytoplasmic + 10 tRNA(Ala), cytoplasmic + 6 tRNA(Asn), cytoplasmic + 3 tRNA(Gln), cytoplasmic + 16 tRNA(Gly), cytoplasmic + 23 tRNA(Lys), cytoplasmic + 7 tRNA(Phe), cytoplasmic + 16 tRNA(Pro), cytoplasmic + 13 tRNA(Ser), cytoplasmic + 14 tRNA(Thr), cytoplasmic + 20 tRNA(Asp), cytoplasmic + KLMA 40225 peptide + 8 s_1583 + 18 s_1591  (cytoplasm)

15247. r_KLMA_40231_peptide_translation
   3297 ATP + 6594 H2O + 3297 GTP + 95 Val-tRNA(Val) + 96 Ile-tRNA(Ile) + 132 Leu-tRNA(Leu) + 27 Trp-tRNA(Trp) + 46 Met-tRNA(Met) + 13 Cys-tRNA(Cys) + 55 His-tRNA(His) + 58 Tyr-tRNA(Tyr) + 80 Ala-tRNA(Ala) + 114 Asn-tRNA(Asn) + 73 Gln-tRNA(Gln) + 78 Gly-tRNA(Gly) + 113 Lys-tRNA(Lys) + 62 Phe-tRNA(Phe) + 68 Pro-tRNA(Pro) + 146 Ser-tRNA(Ser) + 78 Thr-tRNA(Thr) + 107 Asp-tRNA(Asp) + 93 s_0428 + 114 s_0748 -> 6594 H+ + 3297 ADP + 6594 phosphate + 3297 GDP + 95 tRNA(Val), cytoplasmic + 96 tRNA(Ile), cytoplasmic + 132 tRNA(Leu), cytoplasmic + 27 tRNA(Trp), cytoplasmic + 46 tRNA(Met), cytoplasmic + 13 tRNA(Cys), cytoplasmic + 55 tRNA(His), cytoplasmic + 58 tRNA(Tyr), cytoplasmic + 80 tRNA(Ala), cytoplasmic + 114 tRNA(Asn), cytoplasmic + 73 tRNA(Gln), cytoplasmic + 78 tRNA(Gly), cytoplasmic + 113 tRNA(Lys), cytoplasmic + 62 tRNA(Phe), cytoplasmic + 68 tRNA(Pro), cytoplasmic + 146 tRNA(Ser), cytoplasmic + 78 tRNA(Thr), cytoplasmic + 107 tRNA(Asp), cytoplasmic + KLMA 40231 peptide + 93 s_1583 + 114 s_1591  (cytoplasm)

15248. r_KLMA_40238_peptide_translation
   1021 ATP + 2042 H2O + 1021 GTP + 22 Val-tRNA(Val) + 23 Ile-tRNA(Ile) + 46 Leu-tRNA(Leu) + 8 Trp-tRNA(Trp) + 15 Met-tRNA(Met) + 8 Cys-tRNA(Cys) + 13 His-tRNA(His) + 19 Tyr-tRNA(Tyr) + 24 Ala-tRNA(Ala) + 19 Asn-tRNA(Asn) + 15 Gln-tRNA(Gln) + 35 Gly-tRNA(Gly) + 37 Lys-tRNA(Lys) + 21 Phe-tRNA(Phe) + 31 Pro-tRNA(Pro) + 58 Ser-tRNA(Ser) + 26 Thr-tRNA(Thr) + 34 Asp-tRNA(Asp) + 27 s_0428 + 29 s_0748 -> 2042 H+ + 1021 ADP + 2042 phosphate + 1021 GDP + 22 tRNA(Val), cytoplasmic + 23 tRNA(Ile), cytoplasmic + 46 tRNA(Leu), cytoplasmic + 8 tRNA(Trp), cytoplasmic + 15 tRNA(Met), cytoplasmic + 8 tRNA(Cys), cytoplasmic + 13 tRNA(His), cytoplasmic + 19 tRNA(Tyr), cytoplasmic + 24 tRNA(Ala), cytoplasmic + 19 tRNA(Asn), cytoplasmic + 15 tRNA(Gln), cytoplasmic + 35 tRNA(Gly), cytoplasmic + 37 tRNA(Lys), cytoplasmic + 21 tRNA(Phe), cytoplasmic + 31 tRNA(Pro), cytoplasmic + 58 tRNA(Ser), cytoplasmic + 26 tRNA(Thr), cytoplasmic + 34 tRNA(Asp), cytoplasmic + KLMA 40238 peptide + 27 s_1583 + 29 s_1591  (cytoplasm)

15249. r_KLMA_40244_peptide_translation
   2997 ATP + 5994 H2O + 2997 GTP + 95 Val-tRNA(Val) + 83 Ile-tRNA(Ile) + 130 Leu-tRNA(Leu) + 19 Trp-tRNA(Trp) + 40 Met-tRNA(Met) + 30 Cys-tRNA(Cys) + 30 His-tRNA(His) + 73 Tyr-tRNA(Tyr) + 94 Ala-tRNA(Ala) + 58 Asn-tRNA(Asn) + 54 Gln-tRNA(Gln) + 107 Gly-tRNA(Gly) + 82 Lys-tRNA(Lys) + 95 Phe-tRNA(Phe) + 65 Pro-tRNA(Pro) + 128 Ser-tRNA(Ser) + 88 Thr-tRNA(Thr) + 66 Asp-tRNA(Asp) + 69 s_0428 + 92 s_0748 -> 5994 H+ + 2997 ADP + 5994 phosphate + 2997 GDP + 95 tRNA(Val), cytoplasmic + 83 tRNA(Ile), cytoplasmic + 130 tRNA(Leu), cytoplasmic + 19 tRNA(Trp), cytoplasmic + 40 tRNA(Met), cytoplasmic + 30 tRNA(Cys), cytoplasmic + 30 tRNA(His), cytoplasmic + 73 tRNA(Tyr), cytoplasmic + 94 tRNA(Ala), cytoplasmic + 58 tRNA(Asn), cytoplasmic + 54 tRNA(Gln), cytoplasmic + 107 tRNA(Gly), cytoplasmic + 82 tRNA(Lys), cytoplasmic + 95 tRNA(Phe), cytoplasmic + 65 tRNA(Pro), cytoplasmic + 128 tRNA(Ser), cytoplasmic + 88 tRNA(Thr), cytoplasmic + 66 tRNA(Asp), cytoplasmic + KLMA 40244 peptide + 69 s_1583 + 92 s_1591  (cytoplasm)

15250. r_KLMA_40245_peptide_translation
   3033 ATP + 6066 H2O + 3033 GTP + 97 Val-tRNA(Val) + 84 Ile-tRNA(Ile) + 128 Leu-tRNA(Leu) + 22 Trp-tRNA(Trp) + 40 Met-tRNA(Met) + 28 Cys-tRNA(Cys) + 29 His-tRNA(His) + 73 Tyr-tRNA(Tyr) + 108 Ala-tRNA(Ala) + 65 Asn-tRNA(Asn) + 53 Gln-tRNA(Gln) + 101 Gly-tRNA(Gly) + 94 Lys-tRNA(Lys) + 99 Phe-tRNA(Phe) + 60 Pro-tRNA(Pro) + 132 Ser-tRNA(Ser) + 84 Thr-tRNA(Thr) + 65 Asp-tRNA(Asp) + 67 s_0428 + 87 s_0748 -> 6066 H+ + 3033 ADP + 6066 phosphate + 3033 GDP + 97 tRNA(Val), cytoplasmic + 84 tRNA(Ile), cytoplasmic + 128 tRNA(Leu), cytoplasmic + 22 tRNA(Trp), cytoplasmic + 40 tRNA(Met), cytoplasmic + 28 tRNA(Cys), cytoplasmic + 29 tRNA(His), cytoplasmic + 73 tRNA(Tyr), cytoplasmic + 108 tRNA(Ala), cytoplasmic + 65 tRNA(Asn), cytoplasmic + 53 tRNA(Gln), cytoplasmic + 101 tRNA(Gly), cytoplasmic + 94 tRNA(Lys), cytoplasmic + 99 tRNA(Phe), cytoplasmic + 60 tRNA(Pro), cytoplasmic + 132 tRNA(Ser), cytoplasmic + 84 tRNA(Thr), cytoplasmic + 65 tRNA(Asp), cytoplasmic + KLMA 40245 peptide + 67 s_1583 + 87 s_1591  (cytoplasm)

15251. r_KLMA_40257_peptide_translation
   1519 ATP + 3038 H2O + 1519 GTP + 42 Val-tRNA(Val) + 56 Ile-tRNA(Ile) + 91 Leu-tRNA(Leu) + 21 Trp-tRNA(Trp) + 16 Met-tRNA(Met) + 14 Cys-tRNA(Cys) + 29 His-tRNA(His) + 42 Tyr-tRNA(Tyr) + 28 Ala-tRNA(Ala) + 45 Asn-tRNA(Asn) + 18 Gln-tRNA(Gln) + 48 Gly-tRNA(Gly) + 49 Lys-tRNA(Lys) + 48 Phe-tRNA(Phe) + 34 Pro-tRNA(Pro) + 49 Ser-tRNA(Ser) + 41 Thr-tRNA(Thr) + 31 Asp-tRNA(Asp) + 24 s_0428 + 33 s_0748 -> 3038 H+ + 1519 ADP + 3038 phosphate + 1519 GDP + 42 tRNA(Val), cytoplasmic + 56 tRNA(Ile), cytoplasmic + 91 tRNA(Leu), cytoplasmic + 21 tRNA(Trp), cytoplasmic + 16 tRNA(Met), cytoplasmic + 14 tRNA(Cys), cytoplasmic + 29 tRNA(His), cytoplasmic + 42 tRNA(Tyr), cytoplasmic + 28 tRNA(Ala), cytoplasmic + 45 tRNA(Asn), cytoplasmic + 18 tRNA(Gln), cytoplasmic + 48 tRNA(Gly), cytoplasmic + 49 tRNA(Lys), cytoplasmic + 48 tRNA(Phe), cytoplasmic + 34 tRNA(Pro), cytoplasmic + 49 tRNA(Ser), cytoplasmic + 41 tRNA(Thr), cytoplasmic + 31 tRNA(Asp), cytoplasmic + KLMA 40257 peptide + 24 s_1583 + 33 s_1591  (cytoplasm)

15252. r_KLMA_40259_peptide_translation
   1169 ATP + 2338 H2O + 1169 GTP + 35 Val-tRNA(Val) + 39 Ile-tRNA(Ile) + 40 Leu-tRNA(Leu) + 3 Trp-tRNA(Trp) + 25 Met-tRNA(Met) + 10 Cys-tRNA(Cys) + 10 His-tRNA(His) + 20 Tyr-tRNA(Tyr) + 47 Ala-tRNA(Ala) + 23 Asn-tRNA(Asn) + 15 Gln-tRNA(Gln) + 66 Gly-tRNA(Gly) + 40 Lys-tRNA(Lys) + 18 Phe-tRNA(Phe) + 30 Pro-tRNA(Pro) + 48 Ser-tRNA(Ser) + 34 Thr-tRNA(Thr) + 30 Asp-tRNA(Asp) + 20 s_0428 + 31 s_0748 -> 2338 H+ + 1169 ADP + 2338 phosphate + 1169 GDP + 35 tRNA(Val), cytoplasmic + 39 tRNA(Ile), cytoplasmic + 40 tRNA(Leu), cytoplasmic + 3 tRNA(Trp), cytoplasmic + 25 tRNA(Met), cytoplasmic + 10 tRNA(Cys), cytoplasmic + 10 tRNA(His), cytoplasmic + 20 tRNA(Tyr), cytoplasmic + 47 tRNA(Ala), cytoplasmic + 23 tRNA(Asn), cytoplasmic + 15 tRNA(Gln), cytoplasmic + 66 tRNA(Gly), cytoplasmic + 40 tRNA(Lys), cytoplasmic + 18 tRNA(Phe), cytoplasmic + 30 tRNA(Pro), cytoplasmic + 48 tRNA(Ser), cytoplasmic + 34 tRNA(Thr), cytoplasmic + 30 tRNA(Asp), cytoplasmic + KLMA 40259 peptide + 20 s_1583 + 31 s_1591  (cytoplasm)

15253. r_KLMA_40266_peptide_translation
   1581 ATP + 3162 H2O + 1581 GTP + 40 Val-tRNA(Val) + 55 Ile-tRNA(Ile) + 82 Leu-tRNA(Leu) + 19 Trp-tRNA(Trp) + 19 Met-tRNA(Met) + 17 Cys-tRNA(Cys) + 21 His-tRNA(His) + 38 Tyr-tRNA(Tyr) + 42 Ala-tRNA(Ala) + 45 Asn-tRNA(Asn) + 24 Gln-tRNA(Gln) + 40 Gly-tRNA(Gly) + 56 Lys-tRNA(Lys) + 37 Phe-tRNA(Phe) + 32 Pro-tRNA(Pro) + 64 Ser-tRNA(Ser) + 39 Thr-tRNA(Thr) + 45 Asp-tRNA(Asp) + 36 s_0428 + 39 s_0748 -> 3162 H+ + 1581 ADP + 3162 phosphate + 1581 GDP + 40 tRNA(Val), cytoplasmic + 55 tRNA(Ile), cytoplasmic + 82 tRNA(Leu), cytoplasmic + 19 tRNA(Trp), cytoplasmic + 19 tRNA(Met), cytoplasmic + 17 tRNA(Cys), cytoplasmic + 21 tRNA(His), cytoplasmic + 38 tRNA(Tyr), cytoplasmic + 42 tRNA(Ala), cytoplasmic + 45 tRNA(Asn), cytoplasmic + 24 tRNA(Gln), cytoplasmic + 40 tRNA(Gly), cytoplasmic + 56 tRNA(Lys), cytoplasmic + 37 tRNA(Phe), cytoplasmic + 32 tRNA(Pro), cytoplasmic + 64 tRNA(Ser), cytoplasmic + 39 tRNA(Thr), cytoplasmic + 45 tRNA(Asp), cytoplasmic + KLMA 40266 peptide + 36 s_1583 + 39 s_1591  (cytoplasm)

15254. r_KLMA_40267_peptide_translation
   953 ATP + 1906 H2O + 953 GTP + 21 Val-tRNA(Val) + 28 Ile-tRNA(Ile) + 43 Leu-tRNA(Leu) + 11 Trp-tRNA(Trp) + 14 Met-tRNA(Met) + 3 Cys-tRNA(Cys) + 6 His-tRNA(His) + 17 Tyr-tRNA(Tyr) + 19 Ala-tRNA(Ala) + 31 Asn-tRNA(Asn) + 20 Gln-tRNA(Gln) + 20 Gly-tRNA(Gly) + 36 Lys-tRNA(Lys) + 27 Phe-tRNA(Phe) + 30 Pro-tRNA(Pro) + 35 Ser-tRNA(Ser) + 27 Thr-tRNA(Thr) + 43 Asp-tRNA(Asp) + 21 s_0428 + 24 s_0748 -> 1906 H+ + 953 ADP + 1906 phosphate + 953 GDP + 21 tRNA(Val), cytoplasmic + 28 tRNA(Ile), cytoplasmic + 43 tRNA(Leu), cytoplasmic + 11 tRNA(Trp), cytoplasmic + 14 tRNA(Met), cytoplasmic + 3 tRNA(Cys), cytoplasmic + 6 tRNA(His), cytoplasmic + 17 tRNA(Tyr), cytoplasmic + 19 tRNA(Ala), cytoplasmic + 31 tRNA(Asn), cytoplasmic + 20 tRNA(Gln), cytoplasmic + 20 tRNA(Gly), cytoplasmic + 36 tRNA(Lys), cytoplasmic + 27 tRNA(Phe), cytoplasmic + 30 tRNA(Pro), cytoplasmic + 35 tRNA(Ser), cytoplasmic + 27 tRNA(Thr), cytoplasmic + 43 tRNA(Asp), cytoplasmic + KLMA 40267 peptide + 21 s_1583 + 24 s_1591  (cytoplasm)

15255. r_KLMA_40268_peptide_translation
   435 ATP + 870 H2O + 435 GTP + 15 Val-tRNA(Val) + 14 Ile-tRNA(Ile) + 20 Leu-tRNA(Leu) + 5 Trp-tRNA(Trp) + 5 Met-tRNA(Met) + 3 Cys-tRNA(Cys) + 7 His-tRNA(His) + 7 Tyr-tRNA(Tyr) + 14 Ala-tRNA(Ala) + 11 Asn-tRNA(Asn) + 7 Gln-tRNA(Gln) + 10 Gly-tRNA(Gly) + 17 Lys-tRNA(Lys) + 8 Phe-tRNA(Phe) + 11 Pro-tRNA(Pro) + 13 Ser-tRNA(Ser) + 11 Thr-tRNA(Thr) + 19 Asp-tRNA(Asp) + 6 s_0428 + 14 s_0748 -> 870 H+ + 435 ADP + 870 phosphate + 435 GDP + 15 tRNA(Val), cytoplasmic + 14 tRNA(Ile), cytoplasmic + 20 tRNA(Leu), cytoplasmic + 5 tRNA(Trp), cytoplasmic + 5 tRNA(Met), cytoplasmic + 3 tRNA(Cys), cytoplasmic + 7 tRNA(His), cytoplasmic + 7 tRNA(Tyr), cytoplasmic + 14 tRNA(Ala), cytoplasmic + 11 tRNA(Asn), cytoplasmic + 7 tRNA(Gln), cytoplasmic + 10 tRNA(Gly), cytoplasmic + 17 tRNA(Lys), cytoplasmic + 8 tRNA(Phe), cytoplasmic + 11 tRNA(Pro), cytoplasmic + 13 tRNA(Ser), cytoplasmic + 11 tRNA(Thr), cytoplasmic + 19 tRNA(Asp), cytoplasmic + KLMA 40268 peptide + 6 s_1583 + 14 s_1591  (cytoplasm)

15256. r_KLMA_40290_peptide_translation
   601 ATP + 1202 H2O + 601 GTP + 21 Val-tRNA(Val) + 19 Ile-tRNA(Ile) + 33 Leu-tRNA(Leu) + 4 Trp-tRNA(Trp) + 7 Met-tRNA(Met) + 6 Cys-tRNA(Cys) + 6 His-tRNA(His) + 13 Tyr-tRNA(Tyr) + 18 Ala-tRNA(Ala) + 6 Asn-tRNA(Asn) + 10 Gln-tRNA(Gln) + 17 Gly-tRNA(Gly) + 18 Lys-tRNA(Lys) + 11 Phe-tRNA(Phe) + 10 Pro-tRNA(Pro) + 17 Ser-tRNA(Ser) + 18 Thr-tRNA(Thr) + 18 Asp-tRNA(Asp) + 14 s_0428 + 34 s_0748 -> 1202 H+ + 601 ADP + 1202 phosphate + 601 GDP + 21 tRNA(Val), cytoplasmic + 19 tRNA(Ile), cytoplasmic + 33 tRNA(Leu), cytoplasmic + 4 tRNA(Trp), cytoplasmic + 7 tRNA(Met), cytoplasmic + 6 tRNA(Cys), cytoplasmic + 6 tRNA(His), cytoplasmic + 13 tRNA(Tyr), cytoplasmic + 18 tRNA(Ala), cytoplasmic + 6 tRNA(Asn), cytoplasmic + 10 tRNA(Gln), cytoplasmic + 17 tRNA(Gly), cytoplasmic + 18 tRNA(Lys), cytoplasmic + 11 tRNA(Phe), cytoplasmic + 10 tRNA(Pro), cytoplasmic + 17 tRNA(Ser), cytoplasmic + 18 tRNA(Thr), cytoplasmic + 18 tRNA(Asp), cytoplasmic + KLMA 40290 peptide + 14 s_1583 + 34 s_1591  (cytoplasm)

15257. r_KLMA_40301_peptide_translation
   355 ATP + 710 H2O + 355 GTP + 13 Val-tRNA(Val) + 11 Ile-tRNA(Ile) + 16 Leu-tRNA(Leu) + 3 Trp-tRNA(Trp) + 2 Met-tRNA(Met) + 7 Cys-tRNA(Cys) + 5 His-tRNA(His) + 6 Tyr-tRNA(Tyr) + 13 Ala-tRNA(Ala) + 8 Asn-tRNA(Asn) + 10 Gln-tRNA(Gln) + 13 Gly-tRNA(Gly) + 11 Lys-tRNA(Lys) + 7 Phe-tRNA(Phe) + 4 Pro-tRNA(Pro) + 10 Ser-tRNA(Ser) + 12 Thr-tRNA(Thr) + 11 Asp-tRNA(Asp) + s_0428 + 14 s_0748 -> 710 H+ + 355 ADP + 710 phosphate + 355 GDP + 13 tRNA(Val), cytoplasmic + 11 tRNA(Ile), cytoplasmic + 16 tRNA(Leu), cytoplasmic + 3 tRNA(Trp), cytoplasmic + 2 tRNA(Met), cytoplasmic + 7 tRNA(Cys), cytoplasmic + 5 tRNA(His), cytoplasmic + 6 tRNA(Tyr), cytoplasmic + 13 tRNA(Ala), cytoplasmic + 8 tRNA(Asn), cytoplasmic + 10 tRNA(Gln), cytoplasmic + 13 tRNA(Gly), cytoplasmic + 11 tRNA(Lys), cytoplasmic + 7 tRNA(Phe), cytoplasmic + 4 tRNA(Pro), cytoplasmic + 10 tRNA(Ser), cytoplasmic + 12 tRNA(Thr), cytoplasmic + 11 tRNA(Asp), cytoplasmic + KLMA 40301 peptide + s_1583 + 14 s_1591  (cytoplasm)

15258. r_KLMA_40309_peptide_translation
   439 ATP + 878 H2O + 439 GTP + 18 Val-tRNA(Val) + 9 Ile-tRNA(Ile) + 30 Leu-tRNA(Leu) + Trp-tRNA(Trp) + 5 Met-tRNA(Met) + 2 Cys-tRNA(Cys) + 6 His-tRNA(His) + 7 Tyr-tRNA(Tyr) + 11 Ala-tRNA(Ala) + 9 Asn-tRNA(Asn) + 9 Gln-tRNA(Gln) + 8 Gly-tRNA(Gly) + 16 Lys-tRNA(Lys) + 8 Phe-tRNA(Phe) + 9 Pro-tRNA(Pro) + 30 Ser-tRNA(Ser) + 9 Thr-tRNA(Thr) + 11 Asp-tRNA(Asp) + 11 s_0428 + 10 s_0748 -> 878 H+ + 439 ADP + 878 phosphate + 439 GDP + 18 tRNA(Val), cytoplasmic + 9 tRNA(Ile), cytoplasmic + 30 tRNA(Leu), cytoplasmic + tRNA(Trp), cytoplasmic + 5 tRNA(Met), cytoplasmic + 2 tRNA(Cys), cytoplasmic + 6 tRNA(His), cytoplasmic + 7 tRNA(Tyr), cytoplasmic + 11 tRNA(Ala), cytoplasmic + 9 tRNA(Asn), cytoplasmic + 9 tRNA(Gln), cytoplasmic + 8 tRNA(Gly), cytoplasmic + 16 tRNA(Lys), cytoplasmic + 8 tRNA(Phe), cytoplasmic + 9 tRNA(Pro), cytoplasmic + 30 tRNA(Ser), cytoplasmic + 9 tRNA(Thr), cytoplasmic + 11 tRNA(Asp), cytoplasmic + KLMA 40309 peptide + 11 s_1583 + 10 s_1591  (cytoplasm)

15259. r_KLMA_40310_peptide_translation
   675 ATP + 1350 H2O + 675 GTP + 23 Val-tRNA(Val) + 19 Ile-tRNA(Ile) + 35 Leu-tRNA(Leu) + 3 Trp-tRNA(Trp) + 7 Met-tRNA(Met) + 8 Cys-tRNA(Cys) + 5 His-tRNA(His) + 18 Tyr-tRNA(Tyr) + 19 Ala-tRNA(Ala) + 17 Asn-tRNA(Asn) + 12 Gln-tRNA(Gln) + 28 Gly-tRNA(Gly) + 18 Lys-tRNA(Lys) + 10 Phe-tRNA(Phe) + 13 Pro-tRNA(Pro) + 22 Ser-tRNA(Ser) + 14 Thr-tRNA(Thr) + 19 Asp-tRNA(Asp) + 18 s_0428 + 29 s_0748 -> 1350 H+ + 675 ADP + 1350 phosphate + 675 GDP + 23 tRNA(Val), cytoplasmic + 19 tRNA(Ile), cytoplasmic + 35 tRNA(Leu), cytoplasmic + 3 tRNA(Trp), cytoplasmic + 7 tRNA(Met), cytoplasmic + 8 tRNA(Cys), cytoplasmic + 5 tRNA(His), cytoplasmic + 18 tRNA(Tyr), cytoplasmic + 19 tRNA(Ala), cytoplasmic + 17 tRNA(Asn), cytoplasmic + 12 tRNA(Gln), cytoplasmic + 28 tRNA(Gly), cytoplasmic + 18 tRNA(Lys), cytoplasmic + 10 tRNA(Phe), cytoplasmic + 13 tRNA(Pro), cytoplasmic + 22 tRNA(Ser), cytoplasmic + 14 tRNA(Thr), cytoplasmic + 19 tRNA(Asp), cytoplasmic + KLMA 40310 peptide + 18 s_1583 + 29 s_1591  (cytoplasm)

15260. r_KLMA_40337_peptide_translation
   1695 ATP + 3390 H2O + 1695 GTP + 49 Val-tRNA(Val) + 50 Ile-tRNA(Ile) + 99 Leu-tRNA(Leu) + 27 Trp-tRNA(Trp) + 26 Met-tRNA(Met) + 11 Cys-tRNA(Cys) + 22 His-tRNA(His) + 39 Tyr-tRNA(Tyr) + 40 Ala-tRNA(Ala) + 39 Asn-tRNA(Asn) + 39 Gln-tRNA(Gln) + 27 Gly-tRNA(Gly) + 55 Lys-tRNA(Lys) + 60 Phe-tRNA(Phe) + 28 Pro-tRNA(Pro) + 66 Ser-tRNA(Ser) + 36 Thr-tRNA(Thr) + 43 Asp-tRNA(Asp) + 45 s_0428 + 46 s_0748 -> 3390 H+ + 1695 ADP + 3390 phosphate + 1695 GDP + 49 tRNA(Val), cytoplasmic + 50 tRNA(Ile), cytoplasmic + 99 tRNA(Leu), cytoplasmic + 27 tRNA(Trp), cytoplasmic + 26 tRNA(Met), cytoplasmic + 11 tRNA(Cys), cytoplasmic + 22 tRNA(His), cytoplasmic + 39 tRNA(Tyr), cytoplasmic + 40 tRNA(Ala), cytoplasmic + 39 tRNA(Asn), cytoplasmic + 39 tRNA(Gln), cytoplasmic + 27 tRNA(Gly), cytoplasmic + 55 tRNA(Lys), cytoplasmic + 60 tRNA(Phe), cytoplasmic + 28 tRNA(Pro), cytoplasmic + 66 tRNA(Ser), cytoplasmic + 36 tRNA(Thr), cytoplasmic + 43 tRNA(Asp), cytoplasmic + KLMA 40337 peptide + 45 s_1583 + 46 s_1591  (cytoplasm)

15261. r_KLMA_40338_peptide_translation
   597 ATP + 1194 H2O + 597 GTP + 27 Val-tRNA(Val) + 24 Ile-tRNA(Ile) + 27 Leu-tRNA(Leu) + Trp-tRNA(Trp) + 10 Met-tRNA(Met) + 5 Cys-tRNA(Cys) + 3 His-tRNA(His) + 6 Tyr-tRNA(Tyr) + 22 Ala-tRNA(Ala) + 7 Asn-tRNA(Asn) + 8 Gln-tRNA(Gln) + 21 Gly-tRNA(Gly) + 24 Lys-tRNA(Lys) + 8 Phe-tRNA(Phe) + 12 Pro-tRNA(Pro) + 25 Ser-tRNA(Ser) + 16 Thr-tRNA(Thr) + 19 Asp-tRNA(Asp) + 13 s_0428 + 20 s_0748 -> 1194 H+ + 597 ADP + 1194 phosphate + 597 GDP + 27 tRNA(Val), cytoplasmic + 24 tRNA(Ile), cytoplasmic + 27 tRNA(Leu), cytoplasmic + tRNA(Trp), cytoplasmic + 10 tRNA(Met), cytoplasmic + 5 tRNA(Cys), cytoplasmic + 3 tRNA(His), cytoplasmic + 6 tRNA(Tyr), cytoplasmic + 22 tRNA(Ala), cytoplasmic + 7 tRNA(Asn), cytoplasmic + 8 tRNA(Gln), cytoplasmic + 21 tRNA(Gly), cytoplasmic + 24 tRNA(Lys), cytoplasmic + 8 tRNA(Phe), cytoplasmic + 12 tRNA(Pro), cytoplasmic + 25 tRNA(Ser), cytoplasmic + 16 tRNA(Thr), cytoplasmic + 19 tRNA(Asp), cytoplasmic + KLMA 40338 peptide + 13 s_1583 + 20 s_1591  (cytoplasm)

15262. r_KLMA_40342_peptide_translation
   1047 ATP + 2094 H2O + 1047 GTP + 46 Val-tRNA(Val) + 43 Ile-tRNA(Ile) + 49 Leu-tRNA(Leu) + 2 Trp-tRNA(Trp) + 14 Met-tRNA(Met) + 7 Cys-tRNA(Cys) + 9 His-tRNA(His) + 15 Tyr-tRNA(Tyr) + 42 Ala-tRNA(Ala) + 27 Asn-tRNA(Asn) + 19 Gln-tRNA(Gln) + 27 Gly-tRNA(Gly) + 37 Lys-tRNA(Lys) + 16 Phe-tRNA(Phe) + 18 Pro-tRNA(Pro) + 38 Ser-tRNA(Ser) + 35 Thr-tRNA(Thr) + 28 Asp-tRNA(Asp) + 15 s_0428 + 36 s_0748 -> 2094 H+ + 1047 ADP + 2094 phosphate + 1047 GDP + 46 tRNA(Val), cytoplasmic + 43 tRNA(Ile), cytoplasmic + 49 tRNA(Leu), cytoplasmic + 2 tRNA(Trp), cytoplasmic + 14 tRNA(Met), cytoplasmic + 7 tRNA(Cys), cytoplasmic + 9 tRNA(His), cytoplasmic + 15 tRNA(Tyr), cytoplasmic + 42 tRNA(Ala), cytoplasmic + 27 tRNA(Asn), cytoplasmic + 19 tRNA(Gln), cytoplasmic + 27 tRNA(Gly), cytoplasmic + 37 tRNA(Lys), cytoplasmic + 16 tRNA(Phe), cytoplasmic + 18 tRNA(Pro), cytoplasmic + 38 tRNA(Ser), cytoplasmic + 35 tRNA(Thr), cytoplasmic + 28 tRNA(Asp), cytoplasmic + KLMA 40342 peptide + 15 s_1583 + 36 s_1591  (cytoplasm)

15263. r_KLMA_40343_peptide_translation
   565 ATP + 1130 H2O + 565 GTP + 22 Val-tRNA(Val) + 26 Ile-tRNA(Ile) + 23 Leu-tRNA(Leu) + Trp-tRNA(Trp) + 10 Met-tRNA(Met) + 4 Cys-tRNA(Cys) + 4 His-tRNA(His) + 10 Tyr-tRNA(Tyr) + 18 Ala-tRNA(Ala) + 11 Asn-tRNA(Asn) + 13 Gln-tRNA(Gln) + 23 Gly-tRNA(Gly) + 28 Lys-tRNA(Lys) + 14 Phe-tRNA(Phe) + 15 Pro-tRNA(Pro) + 15 Ser-tRNA(Ser) + 14 Thr-tRNA(Thr) + 14 Asp-tRNA(Asp) + 4 s_0428 + 13 s_0748 -> 1130 H+ + 565 ADP + 1130 phosphate + 565 GDP + 22 tRNA(Val), cytoplasmic + 26 tRNA(Ile), cytoplasmic + 23 tRNA(Leu), cytoplasmic + tRNA(Trp), cytoplasmic + 10 tRNA(Met), cytoplasmic + 4 tRNA(Cys), cytoplasmic + 4 tRNA(His), cytoplasmic + 10 tRNA(Tyr), cytoplasmic + 18 tRNA(Ala), cytoplasmic + 11 tRNA(Asn), cytoplasmic + 13 tRNA(Gln), cytoplasmic + 23 tRNA(Gly), cytoplasmic + 28 tRNA(Lys), cytoplasmic + 14 tRNA(Phe), cytoplasmic + 15 tRNA(Pro), cytoplasmic + 15 tRNA(Ser), cytoplasmic + 14 tRNA(Thr), cytoplasmic + 14 tRNA(Asp), cytoplasmic + KLMA 40343 peptide + 4 s_1583 + 13 s_1591  (cytoplasm)

15264. r_KLMA_40344_peptide_translation
   957 ATP + 1914 H2O + 957 GTP + 32 Val-tRNA(Val) + 30 Ile-tRNA(Ile) + 47 Leu-tRNA(Leu) + 8 Trp-tRNA(Trp) + 11 Met-tRNA(Met) + 11 Cys-tRNA(Cys) + 9 His-tRNA(His) + 15 Tyr-tRNA(Tyr) + 22 Ala-tRNA(Ala) + 31 Asn-tRNA(Asn) + 16 Gln-tRNA(Gln) + 22 Gly-tRNA(Gly) + 46 Lys-tRNA(Lys) + 20 Phe-tRNA(Phe) + 18 Pro-tRNA(Pro) + 26 Ser-tRNA(Ser) + 27 Thr-tRNA(Thr) + 42 Asp-tRNA(Asp) + 19 s_0428 + 26 s_0748 -> 1914 H+ + 957 ADP + 1914 phosphate + 957 GDP + 32 tRNA(Val), cytoplasmic + 30 tRNA(Ile), cytoplasmic + 47 tRNA(Leu), cytoplasmic + 8 tRNA(Trp), cytoplasmic + 11 tRNA(Met), cytoplasmic + 11 tRNA(Cys), cytoplasmic + 9 tRNA(His), cytoplasmic + 15 tRNA(Tyr), cytoplasmic + 22 tRNA(Ala), cytoplasmic + 31 tRNA(Asn), cytoplasmic + 16 tRNA(Gln), cytoplasmic + 22 tRNA(Gly), cytoplasmic + 46 tRNA(Lys), cytoplasmic + 20 tRNA(Phe), cytoplasmic + 18 tRNA(Pro), cytoplasmic + 26 tRNA(Ser), cytoplasmic + 27 tRNA(Thr), cytoplasmic + 42 tRNA(Asp), cytoplasmic + KLMA 40344 peptide + 19 s_1583 + 26 s_1591  (cytoplasm)

15265. r_KLMA_40359_peptide_translation
   801 ATP + 1602 H2O + 801 GTP + 23 Val-tRNA(Val) + 27 Ile-tRNA(Ile) + 34 Leu-tRNA(Leu) + 8 Trp-tRNA(Trp) + 15 Met-tRNA(Met) + 4 Cys-tRNA(Cys) + 14 His-tRNA(His) + 14 Tyr-tRNA(Tyr) + 27 Ala-tRNA(Ala) + 24 Asn-tRNA(Asn) + 13 Gln-tRNA(Gln) + 29 Gly-tRNA(Gly) + 14 Lys-tRNA(Lys) + 15 Phe-tRNA(Phe) + 24 Pro-tRNA(Pro) + 29 Ser-tRNA(Ser) + 20 Thr-tRNA(Thr) + 28 Asp-tRNA(Asp) + 16 s_0428 + 22 s_0748 -> 1602 H+ + 801 ADP + 1602 phosphate + 801 GDP + 23 tRNA(Val), cytoplasmic + 27 tRNA(Ile), cytoplasmic + 34 tRNA(Leu), cytoplasmic + 8 tRNA(Trp), cytoplasmic + 15 tRNA(Met), cytoplasmic + 4 tRNA(Cys), cytoplasmic + 14 tRNA(His), cytoplasmic + 14 tRNA(Tyr), cytoplasmic + 27 tRNA(Ala), cytoplasmic + 24 tRNA(Asn), cytoplasmic + 13 tRNA(Gln), cytoplasmic + 29 tRNA(Gly), cytoplasmic + 14 tRNA(Lys), cytoplasmic + 15 tRNA(Phe), cytoplasmic + 24 tRNA(Pro), cytoplasmic + 29 tRNA(Ser), cytoplasmic + 20 tRNA(Thr), cytoplasmic + 28 tRNA(Asp), cytoplasmic + KLMA 40359 peptide + 16 s_1583 + 22 s_1591  (cytoplasm)

15266. r_KLMA_40361_peptide_translation
   885 ATP + 1770 H2O + 885 GTP + 29 Val-tRNA(Val) + 46 Ile-tRNA(Ile) + 46 Leu-tRNA(Leu) + 6 Trp-tRNA(Trp) + 11 Met-tRNA(Met) + 8 Cys-tRNA(Cys) + 5 His-tRNA(His) + 19 Tyr-tRNA(Tyr) + 27 Ala-tRNA(Ala) + 15 Asn-tRNA(Asn) + 12 Gln-tRNA(Gln) + 30 Gly-tRNA(Gly) + 18 Lys-tRNA(Lys) + 28 Phe-tRNA(Phe) + 13 Pro-tRNA(Pro) + 56 Ser-tRNA(Ser) + 17 Thr-tRNA(Thr) + 12 Asp-tRNA(Asp) + 16 s_0428 + 28 s_0748 -> 1770 H+ + 885 ADP + 1770 phosphate + 885 GDP + 29 tRNA(Val), cytoplasmic + 46 tRNA(Ile), cytoplasmic + 46 tRNA(Leu), cytoplasmic + 6 tRNA(Trp), cytoplasmic + 11 tRNA(Met), cytoplasmic + 8 tRNA(Cys), cytoplasmic + 5 tRNA(His), cytoplasmic + 19 tRNA(Tyr), cytoplasmic + 27 tRNA(Ala), cytoplasmic + 15 tRNA(Asn), cytoplasmic + 12 tRNA(Gln), cytoplasmic + 30 tRNA(Gly), cytoplasmic + 18 tRNA(Lys), cytoplasmic + 28 tRNA(Phe), cytoplasmic + 13 tRNA(Pro), cytoplasmic + 56 tRNA(Ser), cytoplasmic + 17 tRNA(Thr), cytoplasmic + 12 tRNA(Asp), cytoplasmic + KLMA 40361 peptide + 16 s_1583 + 28 s_1591  (cytoplasm)

15267. r_KLMA_40362_peptide_translation
   3665 ATP + 7330 H2O + 3665 GTP + 143 Val-tRNA(Val) + 118 Ile-tRNA(Ile) + 154 Leu-tRNA(Leu) + 23 Trp-tRNA(Trp) + 26 Met-tRNA(Met) + 26 Cys-tRNA(Cys) + 25 His-tRNA(His) + 68 Tyr-tRNA(Tyr) + 137 Ala-tRNA(Ala) + 74 Asn-tRNA(Asn) + 46 Gln-tRNA(Gln) + 149 Gly-tRNA(Gly) + 131 Lys-tRNA(Lys) + 77 Phe-tRNA(Phe) + 99 Pro-tRNA(Pro) + 114 Ser-tRNA(Ser) + 99 Thr-tRNA(Thr) + 109 Asp-tRNA(Asp) + 76 s_0428 + 138 s_0748 -> 7330 H+ + 3665 ADP + 7330 phosphate + 3665 GDP + 143 tRNA(Val), cytoplasmic + 118 tRNA(Ile), cytoplasmic + 154 tRNA(Leu), cytoplasmic + 23 tRNA(Trp), cytoplasmic + 26 tRNA(Met), cytoplasmic + 26 tRNA(Cys), cytoplasmic + 25 tRNA(His), cytoplasmic + 68 tRNA(Tyr), cytoplasmic + 137 tRNA(Ala), cytoplasmic + 74 tRNA(Asn), cytoplasmic + 46 tRNA(Gln), cytoplasmic + 149 tRNA(Gly), cytoplasmic + 131 tRNA(Lys), cytoplasmic + 77 tRNA(Phe), cytoplasmic + 99 tRNA(Pro), cytoplasmic + 114 tRNA(Ser), cytoplasmic + 99 tRNA(Thr), cytoplasmic + 109 tRNA(Asp), cytoplasmic + KLMA 40362 peptide + 76 s_1583 + 138 s_1591  (cytoplasm)

15268. r_KLMA_40365_peptide_translation
   609 ATP + 1218 H2O + 609 GTP + 28 Val-tRNA(Val) + 15 Ile-tRNA(Ile) + 29 Leu-tRNA(Leu) + 6 Met-tRNA(Met) + 4 Cys-tRNA(Cys) + 3 His-tRNA(His) + 6 Tyr-tRNA(Tyr) + 17 Ala-tRNA(Ala) + 9 Asn-tRNA(Asn) + 15 Gln-tRNA(Gln) + 27 Gly-tRNA(Gly) + 29 Lys-tRNA(Lys) + 14 Phe-tRNA(Phe) + 15 Pro-tRNA(Pro) + 26 Ser-tRNA(Ser) + 11 Thr-tRNA(Thr) + 13 Asp-tRNA(Asp) + 16 s_0428 + 21 s_0748 -> 1218 H+ + 609 ADP + 1218 phosphate + 609 GDP + 28 tRNA(Val), cytoplasmic + 15 tRNA(Ile), cytoplasmic + 29 tRNA(Leu), cytoplasmic + 6 tRNA(Met), cytoplasmic + 4 tRNA(Cys), cytoplasmic + 3 tRNA(His), cytoplasmic + 6 tRNA(Tyr), cytoplasmic + 17 tRNA(Ala), cytoplasmic + 9 tRNA(Asn), cytoplasmic + 15 tRNA(Gln), cytoplasmic + 27 tRNA(Gly), cytoplasmic + 29 tRNA(Lys), cytoplasmic + 14 tRNA(Phe), cytoplasmic + 15 tRNA(Pro), cytoplasmic + 26 tRNA(Ser), cytoplasmic + 11 tRNA(Thr), cytoplasmic + 13 tRNA(Asp), cytoplasmic + KLMA 40365 peptide + 16 s_1583 + 21 s_1591  (cytoplasm)

15269. r_KLMA_40368_peptide_translation
   747 ATP + 1494 H2O + 747 GTP + 24 Val-tRNA(Val) + 23 Ile-tRNA(Ile) + 33 Leu-tRNA(Leu) + 5 Trp-tRNA(Trp) + 5 Met-tRNA(Met) + 5 Cys-tRNA(Cys) + 7 His-tRNA(His) + 10 Tyr-tRNA(Tyr) + 33 Ala-tRNA(Ala) + 16 Asn-tRNA(Asn) + 9 Gln-tRNA(Gln) + 23 Gly-tRNA(Gly) + 28 Lys-tRNA(Lys) + 16 Phe-tRNA(Phe) + 24 Pro-tRNA(Pro) + 18 Ser-tRNA(Ser) + 25 Thr-tRNA(Thr) + 21 Asp-tRNA(Asp) + 23 s_0428 + 25 s_0748 -> 1494 H+ + 747 ADP + 1494 phosphate + 747 GDP + 24 tRNA(Val), cytoplasmic + 23 tRNA(Ile), cytoplasmic + 33 tRNA(Leu), cytoplasmic + 5 tRNA(Trp), cytoplasmic + 5 tRNA(Met), cytoplasmic + 5 tRNA(Cys), cytoplasmic + 7 tRNA(His), cytoplasmic + 10 tRNA(Tyr), cytoplasmic + 33 tRNA(Ala), cytoplasmic + 16 tRNA(Asn), cytoplasmic + 9 tRNA(Gln), cytoplasmic + 23 tRNA(Gly), cytoplasmic + 28 tRNA(Lys), cytoplasmic + 16 tRNA(Phe), cytoplasmic + 24 tRNA(Pro), cytoplasmic + 18 tRNA(Ser), cytoplasmic + 25 tRNA(Thr), cytoplasmic + 21 tRNA(Asp), cytoplasmic + KLMA 40368 peptide + 23 s_1583 + 25 s_1591  (cytoplasm)

15270. r_KLMA_40378_peptide_translation
   1005 ATP + 2010 H2O + 1005 GTP + 29 Val-tRNA(Val) + 27 Ile-tRNA(Ile) + 51 Leu-tRNA(Leu) + 8 Trp-tRNA(Trp) + 7 Met-tRNA(Met) + 12 Cys-tRNA(Cys) + 15 His-tRNA(His) + 18 Tyr-tRNA(Tyr) + 33 Ala-tRNA(Ala) + 20 Asn-tRNA(Asn) + 18 Gln-tRNA(Gln) + 33 Gly-tRNA(Gly) + 33 Lys-tRNA(Lys) + 22 Phe-tRNA(Phe) + 22 Pro-tRNA(Pro) + 35 Ser-tRNA(Ser) + 27 Thr-tRNA(Thr) + 39 Asp-tRNA(Asp) + 21 s_0428 + 32 s_0748 -> 2010 H+ + 1005 ADP + 2010 phosphate + 1005 GDP + 29 tRNA(Val), cytoplasmic + 27 tRNA(Ile), cytoplasmic + 51 tRNA(Leu), cytoplasmic + 8 tRNA(Trp), cytoplasmic + 7 tRNA(Met), cytoplasmic + 12 tRNA(Cys), cytoplasmic + 15 tRNA(His), cytoplasmic + 18 tRNA(Tyr), cytoplasmic + 33 tRNA(Ala), cytoplasmic + 20 tRNA(Asn), cytoplasmic + 18 tRNA(Gln), cytoplasmic + 33 tRNA(Gly), cytoplasmic + 33 tRNA(Lys), cytoplasmic + 22 tRNA(Phe), cytoplasmic + 22 tRNA(Pro), cytoplasmic + 35 tRNA(Ser), cytoplasmic + 27 tRNA(Thr), cytoplasmic + 39 tRNA(Asp), cytoplasmic + KLMA 40378 peptide + 21 s_1583 + 32 s_1591  (cytoplasm)

15271. r_KLMA_40388_peptide_translation
   725 ATP + 1450 H2O + 725 GTP + 24 Val-tRNA(Val) + 20 Ile-tRNA(Ile) + 25 Leu-tRNA(Leu) + 3 Trp-tRNA(Trp) + 9 Met-tRNA(Met) + 3 Cys-tRNA(Cys) + 11 His-tRNA(His) + 14 Tyr-tRNA(Tyr) + 37 Ala-tRNA(Ala) + 17 Asn-tRNA(Asn) + 6 Gln-tRNA(Gln) + 29 Gly-tRNA(Gly) + 28 Lys-tRNA(Lys) + 17 Phe-tRNA(Phe) + 17 Pro-tRNA(Pro) + 25 Ser-tRNA(Ser) + 19 Thr-tRNA(Thr) + 23 Asp-tRNA(Asp) + 11 s_0428 + 24 s_0748 -> 1450 H+ + 725 ADP + 1450 phosphate + 725 GDP + 24 tRNA(Val), cytoplasmic + 20 tRNA(Ile), cytoplasmic + 25 tRNA(Leu), cytoplasmic + 3 tRNA(Trp), cytoplasmic + 9 tRNA(Met), cytoplasmic + 3 tRNA(Cys), cytoplasmic + 11 tRNA(His), cytoplasmic + 14 tRNA(Tyr), cytoplasmic + 37 tRNA(Ala), cytoplasmic + 17 tRNA(Asn), cytoplasmic + 6 tRNA(Gln), cytoplasmic + 29 tRNA(Gly), cytoplasmic + 28 tRNA(Lys), cytoplasmic + 17 tRNA(Phe), cytoplasmic + 17 tRNA(Pro), cytoplasmic + 25 tRNA(Ser), cytoplasmic + 19 tRNA(Thr), cytoplasmic + 23 tRNA(Asp), cytoplasmic + KLMA 40388 peptide + 11 s_1583 + 24 s_1591  (cytoplasm)

15272. r_KLMA_40391_peptide_translation
   751 ATP + 1502 H2O + 751 GTP + 28 Val-tRNA(Val) + 36 Ile-tRNA(Ile) + 40 Leu-tRNA(Leu) + 8 Met-tRNA(Met) + 4 Cys-tRNA(Cys) + 11 His-tRNA(His) + 14 Tyr-tRNA(Tyr) + 28 Ala-tRNA(Ala) + 27 Asn-tRNA(Asn) + 10 Gln-tRNA(Gln) + 30 Gly-tRNA(Gly) + 14 Lys-tRNA(Lys) + 7 Phe-tRNA(Phe) + 18 Pro-tRNA(Pro) + 32 Ser-tRNA(Ser) + 17 Thr-tRNA(Thr) + 23 Asp-tRNA(Asp) + 16 s_0428 + 12 s_0748 -> 1502 H+ + 751 ADP + 1502 phosphate + 751 GDP + 28 tRNA(Val), cytoplasmic + 36 tRNA(Ile), cytoplasmic + 40 tRNA(Leu), cytoplasmic + 8 tRNA(Met), cytoplasmic + 4 tRNA(Cys), cytoplasmic + 11 tRNA(His), cytoplasmic + 14 tRNA(Tyr), cytoplasmic + 28 tRNA(Ala), cytoplasmic + 27 tRNA(Asn), cytoplasmic + 10 tRNA(Gln), cytoplasmic + 30 tRNA(Gly), cytoplasmic + 14 tRNA(Lys), cytoplasmic + 7 tRNA(Phe), cytoplasmic + 18 tRNA(Pro), cytoplasmic + 32 tRNA(Ser), cytoplasmic + 17 tRNA(Thr), cytoplasmic + 23 tRNA(Asp), cytoplasmic + KLMA 40391 peptide + 16 s_1583 + 12 s_1591  (cytoplasm)

15273. r_KLMA_40404_peptide_translation
   1031 ATP + 2062 H2O + 1031 GTP + 44 Val-tRNA(Val) + 37 Ile-tRNA(Ile) + 33 Leu-tRNA(Leu) + 6 Trp-tRNA(Trp) + 8 Met-tRNA(Met) + 9 Cys-tRNA(Cys) + 9 His-tRNA(His) + 17 Tyr-tRNA(Tyr) + 48 Ala-tRNA(Ala) + 23 Asn-tRNA(Asn) + 20 Gln-tRNA(Gln) + 44 Gly-tRNA(Gly) + 36 Lys-tRNA(Lys) + 23 Phe-tRNA(Phe) + 21 Pro-tRNA(Pro) + 26 Ser-tRNA(Ser) + 33 Thr-tRNA(Thr) + 28 Asp-tRNA(Asp) + 18 s_0428 + 32 s_0748 -> 2062 H+ + 1031 ADP + 2062 phosphate + 1031 GDP + 44 tRNA(Val), cytoplasmic + 37 tRNA(Ile), cytoplasmic + 33 tRNA(Leu), cytoplasmic + 6 tRNA(Trp), cytoplasmic + 8 tRNA(Met), cytoplasmic + 9 tRNA(Cys), cytoplasmic + 9 tRNA(His), cytoplasmic + 17 tRNA(Tyr), cytoplasmic + 48 tRNA(Ala), cytoplasmic + 23 tRNA(Asn), cytoplasmic + 20 tRNA(Gln), cytoplasmic + 44 tRNA(Gly), cytoplasmic + 36 tRNA(Lys), cytoplasmic + 23 tRNA(Phe), cytoplasmic + 21 tRNA(Pro), cytoplasmic + 26 tRNA(Ser), cytoplasmic + 33 tRNA(Thr), cytoplasmic + 28 tRNA(Asp), cytoplasmic + KLMA 40404 peptide + 18 s_1583 + 32 s_1591  (cytoplasm)

15274. r_KLMA_40417_peptide_translation
   1681 ATP + 3362 H2O + 1681 GTP + 64 Val-tRNA(Val) + 51 Ile-tRNA(Ile) + 91 Leu-tRNA(Leu) + 15 Trp-tRNA(Trp) + 32 Met-tRNA(Met) + 11 Cys-tRNA(Cys) + 23 His-tRNA(His) + 30 Tyr-tRNA(Tyr) + 56 Ala-tRNA(Ala) + 32 Asn-tRNA(Asn) + 31 Gln-tRNA(Gln) + 50 Gly-tRNA(Gly) + 36 Lys-tRNA(Lys) + 49 Phe-tRNA(Phe) + 24 Pro-tRNA(Pro) + 72 Ser-tRNA(Ser) + 40 Thr-tRNA(Thr) + 44 Asp-tRNA(Asp) + 28 s_0428 + 61 s_0748 -> 3362 H+ + 1681 ADP + 3362 phosphate + 1681 GDP + 64 tRNA(Val), cytoplasmic + 51 tRNA(Ile), cytoplasmic + 91 tRNA(Leu), cytoplasmic + 15 tRNA(Trp), cytoplasmic + 32 tRNA(Met), cytoplasmic + 11 tRNA(Cys), cytoplasmic + 23 tRNA(His), cytoplasmic + 30 tRNA(Tyr), cytoplasmic + 56 tRNA(Ala), cytoplasmic + 32 tRNA(Asn), cytoplasmic + 31 tRNA(Gln), cytoplasmic + 50 tRNA(Gly), cytoplasmic + 36 tRNA(Lys), cytoplasmic + 49 tRNA(Phe), cytoplasmic + 24 tRNA(Pro), cytoplasmic + 72 tRNA(Ser), cytoplasmic + 40 tRNA(Thr), cytoplasmic + 44 tRNA(Asp), cytoplasmic + KLMA 40417 peptide + 28 s_1583 + 61 s_1591  (cytoplasm)

15275. r_KLMA_40418_peptide_translation
   841 ATP + 1682 H2O + 841 GTP + 30 Val-tRNA(Val) + 31 Ile-tRNA(Ile) + 50 Leu-tRNA(Leu) + 3 Trp-tRNA(Trp) + 8 Met-tRNA(Met) + 9 Cys-tRNA(Cys) + 9 His-tRNA(His) + 10 Tyr-tRNA(Tyr) + 28 Ala-tRNA(Ala) + 17 Asn-tRNA(Asn) + 14 Gln-tRNA(Gln) + 34 Gly-tRNA(Gly) + 27 Lys-tRNA(Lys) + 19 Phe-tRNA(Phe) + 15 Pro-tRNA(Pro) + 38 Ser-tRNA(Ser) + 19 Thr-tRNA(Thr) + 19 Asp-tRNA(Asp) + 11 s_0428 + 29 s_0748 -> 1682 H+ + 841 ADP + 1682 phosphate + 841 GDP + 30 tRNA(Val), cytoplasmic + 31 tRNA(Ile), cytoplasmic + 50 tRNA(Leu), cytoplasmic + 3 tRNA(Trp), cytoplasmic + 8 tRNA(Met), cytoplasmic + 9 tRNA(Cys), cytoplasmic + 9 tRNA(His), cytoplasmic + 10 tRNA(Tyr), cytoplasmic + 28 tRNA(Ala), cytoplasmic + 17 tRNA(Asn), cytoplasmic + 14 tRNA(Gln), cytoplasmic + 34 tRNA(Gly), cytoplasmic + 27 tRNA(Lys), cytoplasmic + 19 tRNA(Phe), cytoplasmic + 15 tRNA(Pro), cytoplasmic + 38 tRNA(Ser), cytoplasmic + 19 tRNA(Thr), cytoplasmic + 19 tRNA(Asp), cytoplasmic + KLMA 40418 peptide + 11 s_1583 + 29 s_1591  (cytoplasm)

15276. r_KLMA_40419_peptide_translation
   657 ATP + 1314 H2O + 657 GTP + 33 Val-tRNA(Val) + 17 Ile-tRNA(Ile) + 35 Leu-tRNA(Leu) + 4 Trp-tRNA(Trp) + 11 Met-tRNA(Met) + 4 Cys-tRNA(Cys) + 4 His-tRNA(His) + 7 Tyr-tRNA(Tyr) + 30 Ala-tRNA(Ala) + 19 Asn-tRNA(Asn) + 9 Gln-tRNA(Gln) + 19 Gly-tRNA(Gly) + 17 Lys-tRNA(Lys) + 11 Phe-tRNA(Phe) + 18 Pro-tRNA(Pro) + 29 Ser-tRNA(Ser) + 24 Thr-tRNA(Thr) + 9 Asp-tRNA(Asp) + 16 s_0428 + 12 s_0748 -> 1314 H+ + 657 ADP + 1314 phosphate + 657 GDP + 33 tRNA(Val), cytoplasmic + 17 tRNA(Ile), cytoplasmic + 35 tRNA(Leu), cytoplasmic + 4 tRNA(Trp), cytoplasmic + 11 tRNA(Met), cytoplasmic + 4 tRNA(Cys), cytoplasmic + 4 tRNA(His), cytoplasmic + 7 tRNA(Tyr), cytoplasmic + 30 tRNA(Ala), cytoplasmic + 19 tRNA(Asn), cytoplasmic + 9 tRNA(Gln), cytoplasmic + 19 tRNA(Gly), cytoplasmic + 17 tRNA(Lys), cytoplasmic + 11 tRNA(Phe), cytoplasmic + 18 tRNA(Pro), cytoplasmic + 29 tRNA(Ser), cytoplasmic + 24 tRNA(Thr), cytoplasmic + 9 tRNA(Asp), cytoplasmic + KLMA 40419 peptide + 16 s_1583 + 12 s_1591  (cytoplasm)

15277. r_KLMA_40426_peptide_translation
   853 ATP + 1706 H2O + 853 GTP + 20 Val-tRNA(Val) + 41 Ile-tRNA(Ile) + 29 Leu-tRNA(Leu) + 10 Trp-tRNA(Trp) + 14 Met-tRNA(Met) + 6 Cys-tRNA(Cys) + 14 His-tRNA(His) + 18 Tyr-tRNA(Tyr) + 18 Ala-tRNA(Ala) + 26 Asn-tRNA(Asn) + 16 Gln-tRNA(Gln) + 16 Gly-tRNA(Gly) + 49 Lys-tRNA(Lys) + 12 Phe-tRNA(Phe) + 15 Pro-tRNA(Pro) + 21 Ser-tRNA(Ser) + 21 Thr-tRNA(Thr) + 28 Asp-tRNA(Asp) + 20 s_0428 + 32 s_0748 -> 1706 H+ + 853 ADP + 1706 phosphate + 853 GDP + 20 tRNA(Val), cytoplasmic + 41 tRNA(Ile), cytoplasmic + 29 tRNA(Leu), cytoplasmic + 10 tRNA(Trp), cytoplasmic + 14 tRNA(Met), cytoplasmic + 6 tRNA(Cys), cytoplasmic + 14 tRNA(His), cytoplasmic + 18 tRNA(Tyr), cytoplasmic + 18 tRNA(Ala), cytoplasmic + 26 tRNA(Asn), cytoplasmic + 16 tRNA(Gln), cytoplasmic + 16 tRNA(Gly), cytoplasmic + 49 tRNA(Lys), cytoplasmic + 12 tRNA(Phe), cytoplasmic + 15 tRNA(Pro), cytoplasmic + 21 tRNA(Ser), cytoplasmic + 21 tRNA(Thr), cytoplasmic + 28 tRNA(Asp), cytoplasmic + KLMA 40426 peptide + 20 s_1583 + 32 s_1591  (cytoplasm)